lane121s003976_shovill (franciscozorrilla/soil_auxo): Fatty acid activation
Organism: an organism or community that the file does not name
3 reactions and 2 genes.
The model file names no subsystems; reactions are grouped by the subsystem or pathway that their identifiers have in BiGG, VMH, KEGG or MetaCyc, so a group may be only a fragment of its pathway.

1. Fatty acid  CoA ligase  hexadecanoate, EC 6.2.1.3
   ATP + CoA + Hexadecanoate (n-C16:0) → AMP + Palmitoyl-CoA (n-C16:0CoA) + Diphosphate  (cytosol)
   Genes: contig00004_144 or contig00045_22

2. Fatty acid  CoA ligase  hexadecenoate
   ATP + CoA + Hexadecenoate (n-C16:1) → AMP + Hexadecenoyl-CoA (n-C16:1CoA) + Diphosphate  (cytosol)
   Genes: contig00004_144 or contig00045_22

3. Fatty acid  CoA ligase  octadecenoate
   ATP + CoA + Octadecenoate (n-C18:1) → AMP + Octadecenoyl-CoA (n-C18:1CoA) + Diphosphate  (cytosol)
   Genes: contig00004_144 or contig00045_22